SRR9274798.asm1 (Gibbons-Lab/2021_microbiome_course_data): Methionine Metabolism
Organism: an organism or community that the file does not name
27 reactions and 19 genes.
The model file names no subsystems; reactions are grouped by the subsystem or pathway that their identifiers have in BiGG, VMH, KEGG or MetaCyc, so a group may be only a fragment of its pathway.

1. Acireductone dioxygenase, EC 1.13.11.54
   1,2-Dihydroxy-5-(methylthio)pent-1-en-3-one + O2 => 4-Methylthio-2-oxobutanoate + Formate + H+  (cytosol)

2. Methionine transaminase, EC 2.6.1.5, 2.6.1.57
   4-Methylthio-2-oxobutanoate + L-Glutamate <=> 2-Oxoglutarate + H+ + L-Methionine  (cytosol)
   Genes: k141_47_28

3. Methionine adenosyltransferase, EC 2.5.1.6
   ATP + H2O + L-Methionine => S-Adenosyl-L-methionine + Phosphate + Diphosphate  (cytosol)
   Genes: k141_32_63

4. Homocysteine S-methyltransferase, EC 2.1.1.10
   S-Adenosyl-L-methionine + L-Homocysteine => S-Adenosyl-L-homocysteine + H+ + L-Methionine  (cytosol)
   Genes: k141_18_25

5. S-adenosylhomocysteine nucleosidase, EC 3.2.2.9
   S-Adenosyl-L-homocysteine + H2O => Adenine + S-Ribosyl-L-homocysteine  (cytosol)
   Genes: k141_46_35 or k141_74_137

6. S-ribosylhomocysteine cleavage enzyme, EC 4.4.1.21
   S-Ribosyl-L-homocysteine => 4,5-dihydroxy-2,3-pentanedione + L-Homocysteine  (cytosol)
   Genes: k141_74_141

7. Adenosylhomocysteinase, EC 3.3.1.1
   S-Adenosyl-L-homocysteine + H2O <=> Adenosine + L-Homocysteine  (cytosol)
   Genes: k141_74_103

8. Cystathionine beta synthase, EC 4.2.1.22
   L-Homocysteine + L-Serine => L-Cystathionine + H2O  (cytosol)
   Genes: k141_74_145

9. Cystathionine g lyase, EC 4.4.1.1
   L-Cystathionine + H2O => 2-Oxobutanoate + L-Cysteine + Ammonium  (cytosol)
   Genes: k141_26_48 or k141_74_144

10. Metb1 (rev), EC 2.5.1.48
   O Acetyl L homoserine + L-Cysteine <=> Acetate + L-Cystathionine + H+  (cytosol)
   Genes: k141_26_48

11. HCYSS2
   Acetate + H+ + L-Homocysteine + Sulfite + Oxidized thioredoxin => O Acetyl L homoserine + Reduced thioredoxin + Thiosulfate  (cytosol)
   Genes: k141_48_93

12. O acetylhomoserine  thiol  lyase, EC 2.5.1.49
   O Acetyl L homoserine + Methanethiol => Acetate + H+ + L-Methionine  (cytosol)
   Genes: k141_48_93

13. Methionine g lyase, EC 4.4.1.11
   H2O + L-Methionine => 2-Oxobutanoate + Methanethiol + Ammonium  (cytosol)
   Genes: k141_26_48 or k141_74_144 or k141_74_231

14. MS_1
   L-Homocysteine + 5 Methyltetrahydropteroyltri L glutamate C25H36N8O12 <=> Tetrahydropteroyltri L glutamate C24H34N8O12 + L-Methionine  (cytosol)
   Genes: k141_74_25

15. O acetylhomoserine  thiol  lyase, EC 2.5.1.49
   O Acetyl L homoserine + Hydrogen sulfide => Acetate + H+ + L-Homocysteine  (cytosol)
   Genes: k141_26_48 or k141_48_93 or k141_74_231

16. Homocysteine Methyltransferase, EC 2.1.1.10
   L-Homocysteine + S-Methyl-L-methionine => H+ + 2 L-Methionine  (cytosol)

17. Methionine synthase, EC 2.1.1.13
   5-Methyltetrahydrofolate + L-Homocysteine => H+ + L-Methionine + 5,6,7,8-Tetrahydrofolate  (cytosol)
   Genes: k141_40_19

18. 5 methyltetrahydropteroyltriglutamate homocysteine S methyltransferase, EC 2.1.1.14
   L-Homocysteine + 5 Methyltetrahydropteroyltri L glutamate C25H36N8O12 => Tetrahydropteroyltri L glutamate C24H34N8O12 + L-Methionine  (cytosol)
   Genes: k141_40_19

19. O succinylhomoserine lyase  H2S, EC 2.5.1.-, 2.5.1.48
   Hydrogen sulfide + O-Succinyl-L-homoserine <=> L-Homocysteine + Succinate + H+  (cytosol)
   Genes: k141_26_48 or k141_74_144

20. O-succinylhomoserine lyase (H2S), EC 2.5.1.-, 2.5.1.48
   Hydrogen sulfide + O-Succinyl-L-homoserine <=> H+ + L-Homocysteine + Succinate  (cytosol)
   Genes: k141_26_48 or k141_48_93

21. L-methionine-S-oxide reductase, EC 1.8.4.13, 1.8.4.14
   L-Methionine Sulfoxide + Reduced thioredoxin => H2O + L-Methionine + Oxidized thioredoxin  (cytosol)
   Genes: k141_47_82

22. L-methionine-R-sulfoxide reductase, EC 1.8.4.14
   L-methionine-R-sulfoxide + Reduced thioredoxin => H2O + L-Methionine + Oxidized thioredoxin  (cytosol)
   Genes: k141_47_82

23. Cystathionine b-lyase, EC 4.4.1.8
   L-Cystathionine + H2O => L-Homocysteine + Ammonium + Pyruvate  (cytosol)
   Genes: k141_26_48 or k141_32_72 or k141_40_34 or k141_74_144 or k141_75_41

24. O-succinylhomoserine lyase (L-cysteine), EC 2.5.1.48
   L-Cysteine + O-Succinyl-L-homoserine => L-Cystathionine + H+ + Succinate  (cytosol)
   Genes: k141_26_48 or k141_48_93 or k141_74_144

25. Homoserine O trans acetylase, EC 2.3.1.31
   Acetyl-CoA + L-Homoserine => O Acetyl L homoserine + Coenzyme A  (cytosol)
   Genes: k141_46_91 or k141_48_93

26. Homoserine O-succinyltransferase, EC 2.3.1.46
   L-Homoserine + Succinyl-CoA => Coenzyme A + O-Succinyl-L-homoserine  (cytosol)
   Genes: k141_46_91

27. O succinylhomoserine lyase  elimination   reversible, EC 2.5.1.48, 4.2.99.9
   H2O + O-Succinyl-L-homoserine => 2-Oxobutanoate + H+ + Ammonium + Succinate  (cytosol)
   Genes: k141_26_48 or k141_74_144

Genes: k141_46_35, k141_74_137, k141_74_103, k141_48_93, k141_26_48, k141_74_231, k141_47_28, k141_74_144, k141_32_72, k141_40_34, k141_75_41, k141_74_145, k141_18_25, k141_46_91, k141_32_63, k141_40_19, k141_47_82, k141_74_25, k141_74_141